One subsystem of AGORA2 Enterococcus faecalis 599951, a genome-scale metabolic model of Enterococcus faecalis 599951, version 2.01: 18 reactions and 2 genes.

1. Hydrolysis of L-alanyl-L-aspartate, EC 3.4.11.23
   L-alanyl-L-aspartate + H2O ⇌ L-alanine + L-aspartate  (cytosol)
   Genes: WM3_RS16820 or WM3_RS11275
   MetaNetX MNXR63966

2. Hydrolysis of L-alanyl-L-glutamine, EC 3.4.11.23
   L-alanyl-L-glutamine + H2O ⇌ L-alanine + L-glutamine  (cytosol)
   Genes: WM3_RS16820 or WM3_RS11275
   MetaNetX MNXR63967

3. Hydrolysis of L-alanyl-L-glutamate, EC 3.4.11.23
   L-alanyl-L-glutamate + H2O ⇌ L-alanine + L-glutamate  (cytosol)
   Genes: WM3_RS16820 or WM3_RS11275
   MetaNetX MNXR46338

4. Hydrolysis of L-alanylglycine, EC 3.4.11.23
   L-alanylglycine + H2O ⇌ L-alanine + Glycine  (cytosol)
   Genes: WM3_RS16820 or WM3_RS11275
   MetaNetX MNXR63968

5. Hydrolysis of L-alanyl-L-histidine, EC 3.4.11.23
   L-alanyl-L-histidine + H2O ⇌ L-alanine + L-histidine  (cytosol)
   Genes: WM3_RS16820 or WM3_RS11275
   MetaNetX MNXR63969

6. Hydrolysis of L-alanyl-L-leucine, EC 3.4.11.23
   L-alanyl-L-leucine + H2O ⇌ L-alanine + L-leucine  (cytosol)
   Genes: WM3_RS16820 or WM3_RS11275
   MetaNetX MNXR14387

7. Hydrolysis of L-alanyl-L-threonine, EC 3.4.11.23
   L-alanyl-L-threonine + H2O ⇌ L-alanine + L-threonine  (cytosol)
   Genes: WM3_RS16820 or WM3_RS11275
   MetaNetX MNXR80879

8. Hydrolysis of L-methionyl-L-alanine, EC 3.4.11.23
   H2O + L-methionyl-L-alanine ⇌ L-alanine + L-methionine  (cytosol)
   Genes: WM3_RS16820 or WM3_RS11275
   MetaNetX MNXR80876

9. Hydrolysis of Glycyl-L-methionine, EC 3.4.11.23
   Glycyl-L-methionine + H2O ⇌ Glycine + L-methionine  (cytosol)
   Genes: WM3_RS16820 or WM3_RS11275
   MetaNetX MNXR63965

10. Hydrolysis of Glycyl-L-asparagine, EC 3.4.11.23
   Glycyl-L-asparagine + H2O ⇌ L-asparagine + Glycine  (cytosol)
   Genes: WM3_RS16820 or WM3_RS11275
   MetaNetX MNXR63971

11. Hydrolysis of Glycyl-L-aspartate, EC 3.4.11.23
   Glycyl-L-aspartate + H2O ⇌ L-aspartate + Glycine  (cytosol)
   Genes: WM3_RS16820 or WM3_RS11275
   MetaNetX MNXR63975

12. Hydrolysis of Glycyl-L-glutamine, EC 3.4.11.23
   Glycyl-L-glutamine + H2O ⇌ L-glutamine + Glycine  (cytosol)
   Genes: WM3_RS16820 or WM3_RS11275
   MetaNetX MNXR63972

13. Hydrolysis of Glycyl-L-glutamate, EC 3.4.11.23
   Glycyl-L-glutamate + H2O ⇌ L-glutamate + Glycine  (cytosol)
   Genes: WM3_RS16820 or WM3_RS11275
   MetaNetX MNXR63973

14. Hydrolysis of Glycylleucine, EC 3.4.11.2
   Glycylleucine + H2O ⇌ Glycine + L-leucine  (cytosol)
   Genes: WM3_RS16820 or WM3_RS11275
   MetaNetX MNXR100349

15. Hydrolysis of Glycylphenylalanine, EC 3.4.11.2
   Glycylphenylalanine + H2O ⇌ Glycine + L-phenylalanine  (cytosol)
   Genes: WM3_RS16820 or WM3_RS11275
   MetaNetX MNXR100357

16. Hydrolysis of Prolylglycine, EC 3.4.13.18
   Glycylproline + H2O ⇌ Glycine + L-proline  (cytosol)
   Genes: WM3_RS16820 or WM3_RS11275
   MetaNetX MNXR100360

17. Hydrolysis of Glycyl-L-tyrosine, EC 3.4.11.23
   Glycyl-L-tyrosine + H2O ⇌ Glycine + L-tyrosine  (cytosol)
   Genes: WM3_RS16820 or WM3_RS11275
   MetaNetX MNXR29607

18. Gly-Cys aminopeptidase
   Gly-Cys + H2O → L-cysteine + Glycine  (cytosol)
   Genes: WM3_RS16820 or WM3_RS11275
   MetaNetX MNXR29604

Genes: WM3_RS16820, WM3_RS11275

Subsystem: Peptide metabolism